One subsystem of Path2Models BMID000000140266, a genome-scale metabolic model of Caldicellulosiruptor saccharolyticus (strain ATCC 43494 / DSM 8903): 33 reactions and 49 genes.
The model assigns no subsystems; reactions are grouped by the KEGG pathway of their KEGG reaction, so a group may be only a fragment of its pathway. Arrows are two-way because the pipeline did not curate directions.

- UDP-D-glucose(2-) <-> UDP-alpha-D-galactose in the intracellular. UDP-glucose 4-epimerase (EC 5.1.3.2), encoded by Csac_1512 or Csac_1597 or MetaCyc_GJ17_1549_MONOMER. KEGG R00291.
- alpha-D-galactose 1-phosphate(2-) + UDP-D-glucose(2-) <-> alpha-D-glucose 1-phosphate(2-) + UDP-alpha-D-galactose in the intracellular. UDP-glucose:alpha-D-galactose-1-phosphate uridylyltransferase (EC 2.7.7.12), encoded by Csac_1510 or MetaCyc_GJ17_1547_MONOMER. KEGG R00955.
- H(+) + diphosphate(3-) + UDP-D-glucose(2-) <-> H(+) + UTP (3-) + alpha-D-glucose 1-phosphate(2-) in the intracellular. UTP:alpha-D-glucose-1-phosphate uridylyltransferase (EC 2.7.7.9), encoded by Csac_1600 or MetaCyc_GJ17_1638_MONOMER. KEGG R00289.
- H(+) + ATP + alpha-D-glucose 1-phosphate(2-) <-> diphosphate(3-) + ADP-D-glucose in the intracellular. ATP:alpha-D-glucose-1-phosphate adenylyltransferase (EC 2.7.7.27), encoded by Csac_0782 or Csac_0783 or MetaCyc_GJ17_804_MONOMER or MetaCyc_GJ17_803_MONOMER. KEGG R00948.
- H(+) + GTP + alpha-D-mannose 1-phosphate(2-) <-> diphosphate(3-) + GDP-alpha-D-mannose in the intracellular. GTP:alpha-D-mannose-1-phosphate guanylyltransferase (EC 2.7.7.13), encoded by Csac_0276 or Csac_2018 or MetaCyc_GJ17_281_MONOMER. KEGG R00885.
- H2O + 2 NAD(+) + GDP-alpha-D-mannose <-> 3 H(+) + 2 NADH(2-) + GDP-D-mannuronate in the intracellular. GDP-D-mannose:NAD+ 6-oxidoreductase (EC 1.1.1.132), encoded by Csac_2360 or MetaCyc_GJ17_1842_MONOMER or MetaCyc_GJ17_2417_MONOMER. KEGG R00880.
- H(+) + NADH(2-) + UDP-N-acetyl-3-O-(1-carboxylatovinyl)-alpha-D-glucosamine <-> UDP-N-acetyl-alpha-D-muramate + NAD(+) in the intracellular. UDP-N-acetylmuramate:NADP+ oxidoreductase (EC 1.1.1.158), encoded by Csac_1159. KEGG R03191.
- H2O + UDP-N-acetyl-alpha-D-glucosamine(2-) + 2 NAD(+) <-> 3 H(+) + 2 NADH(2-) + UDP-N-2-acetamido-2-deoxy-alpha-D-glucuronate in the intracellular. UDP-N-acetyl-D-glucosamine:NAD+ 6-oxidoreductase (EC 1.1.1.136), encoded by Csac_1803. KEGG R00421.
- H2O + UDP-D-glucose(2-) + 2 NAD(+) <-> 3 H(+) + 2 NADH(2-) + UDP-alpha-D-glucuronate(3-) in the intracellular. UDP-glucose:NAD+ 6-oxidoreductase (EC 1.1.1.22), encoded by MetaCyc_GJ17_1842_MONOMER. KEGG R00286.
- H(+) + UDP-N-acetyl-3-O-(1-carboxylatovinyl)-alpha-D-glucosamine + NADPH <-> NADP(+) + UDP-N-acetyl-alpha-D-muramate in the intracellular. UDP-N-acetylmuramate:NADP+ oxidoreductase (EC 1.1.1.158), encoded by Csac_1159 or MetaCyc_GJ17_1187_MONOMER. KEGG R03192.
- H(+) + GDP-alpha-D-mannose + phosphate <-> H(+) + GDP(2-) + alpha-D-mannose 1-phosphate(2-) in the intracellular. GDP:D-mannose-1-phosphate guanylyltransferase (EC 2.7.7.22), encoded by Csac_0276 or Csac_2018 or MetaCyc_GJ17_281_MONOMER or MetaCyc_GJ17_2059_MONOMER. KEGG R00883.
- alpha-D-mannose 1-phosphate(2-) <-> D-mannopyranose 6-phosphate(2-) in the intracellular. D-mannose 6-phosphate 1,6-phosphomutase (EC 5.4.2.8), encoded by MetaCyc_GJ17_1405_MONOMER. KEGG R01818.
- beta-D-fructofuranose 6-phosphate(2-) <-> D-mannopyranose 6-phosphate(2-) in the intracellular. D-mannose-6-phosphate aldose-ketose-isomerase (EC 5.3.1.8), encoded by Csac_1187 or MetaCyc_GJ17_1215_MONOMER. KEGG R00772, R01819.
- H(+) + diphosphate(3-) + UDP-N-acetyl-alpha-D-glucosamine(2-) <-> H(+) + UTP (3-) + N-acetyl-alpha-D-glucosamine 1-phosphate(2-) in the intracellular. UTP:N-acetyl-alpha-D-glucosamine-1-phosphate uridylyltransferase (EC 2.7.7.23), encoded by Csac_1203 or MetaCyc_GJ17_1231_MONOMER. KEGG R00416.
- H(+) + CoA + N-acetyl-alpha-D-glucosamine 1-phosphate(2-) <-> acetyl-CoA(4-) + alpha-D-glucosamine 1-phosphate(1-) in the intracellular. Acetyl-CoA:D-glucosamine-1-phosphate N-acetyltransferase (EC 2.3.1.157), encoded by Csac_1203 or MetaCyc_GJ17_1231_MONOMER. KEGG R05332.
- H(+) + CoA + N-acetyl-D-glucosamine 6-phosphate <-> acetyl-CoA(4-) + 2-ammonio-2-deoxy-D-glucopyranose 6-phosphate(1-) in the intracellular. acetyl-CoA:D-glucosamine-6-phosphate N-acetyltransferase (EC 2.3.1.4), encoded by Csac_2538. KEGG R02058.
- L-glutamine zwitterion + beta-D-fructofuranose 6-phosphate(2-) <-> 2-ammonio-2-deoxy-D-glucopyranose 6-phosphate(1-) + L-glutamate in the intracellular. L-glutamine:D-fructose-6-phosphate isomerase (deaminating) (EC 2.6.1.16), encoded by Csac_0606 or MetaCyc_GJ17_621_MONOMER. KEGG R00768.
- H2O + N-acetyl-D-glucosamine 6-phosphate <-> acetate + 2-ammonio-2-deoxy-D-glucopyranose 6-phosphate(1-) in the intracellular. N-Acetyl-D-glucosamine-6-phosphate amidohydrolase (EC 3.5.1.25), encoded by Csac_2538 or MetaCyc_GJ17_2592_MONOMER. KEGG R02059.
- alpha-D-glucosamine 1-phosphate(1-) <-> 2-ammonio-2-deoxy-D-glucopyranose 6-phosphate(1-) in the intracellular. D-Glucosamine 1-phosphate 1,6-phosphomutase (EC 5.4.2.10, 5.4.2.2), encoded by Csac_0605 or MetaCyc_GJ17_620_MONOMER. KEGG R02060.
- H2O + 2-ammonio-2-deoxy-D-glucopyranose 6-phosphate(1-) <-> NH4(+) + beta-D-fructofuranose 6-phosphate(2-) in the intracellular. D-glucosamine-6-phosphate aminohydrolase (ketol isomerizing) (EC 3.5.99.6), encoded by Csac_0606. KEGG R00765.
- beta-D-fructofuranose 6-phosphate(2-) <-> alpha-D-glucose 6-phosphate(2-) in the intracellular. alpha-D-Glucose 6-phosphate ketol-isomerase (EC 5.3.1.9), encoded by Csac_1187. KEGG R02740.
- H(+) + alpha-D-glucose 6-phosphate(2-) + ADP <-> ATP + alpha-D-glucose in the intracellular. ATP:alpha-D-glucose 6-phosphotransferase (EC 2.7.1.1, 2.7.1.2), encoded by Csac_0778. KEGG R01786.
- an oligophosphate + alpha-D-glucose <-> an oligophosphate + alpha-D-glucose 6-phosphate(2-) in the intracellular. Polyphosphate:D-glucose 6-phosphotransferase (EC 2.7.1.63), encoded by Csac_0778. KEGG R02189.
- alpha-D-glucose 6-phosphate(2-) <-> alpha-D-glucose 1-phosphate(2-) in the intracellular. alpha-D-Glucose 1-phosphate 1,6-phosphomutase (EC 5.4.2.10, 5.4.2.2, 5.4.2.5, 5.4.2.6, 5.4.2.8), encoded by MetaCyc_GJ17_2351_MONOMER. KEGG R00959.
- H(+) + ADP + beta-D-fructofuranose 6-phosphate(2-) <-> beta-D-fructofuranose + ATP in the intracellular. ATP:D-fructose 6-phosphotransferase (EC 2.7.1.1, 2.7.1.4), encoded by Csac_1312 or MetaCyc_GJ17_1345_MONOMER. KEGG R00760, R00867.
- H(+) + diphosphate(3-) + UDP-alpha-D-galactose <-> H(+) + UTP (3-) + alpha-D-galactose 1-phosphate(2-) in the intracellular. UTP:alpha-D-galactose-1-phosphate uridylyltransferase (EC 2.7.7.10), encoded by Csac_1510. KEGG R00502.
- H(+) + alpha-D-galactose 1-phosphate(2-) + ADP <-> ATP + D-galactopyranose in the intracellular. ATP:D-galactose 1-phosphotransferase (EC 2.7.1.6), encoded by Csac_1511. KEGG R01092.
- H2O + UDP-N-acetyl-alpha-D-glucosamine(2-) <-> H(+) + UDP + N-acetyl-alpha-D-mannosamine in the intracellular. UDP-N-acetyl-D-glucosamine 2-epimerase (EC 3.2.1.-, 3.2.1.183, 5.1.3.14), encoded by Csac_1006. KEGG R00414.
- pyruvate + N-acetyl-alpha-D-mannosamine <-> N-acetylneuraminate in the intracellular. D-Mannitol:NAD+ 2-oxidoreductase (EC 4.1.3.3), encoded by Csac_2743. KEGG R01811.
- UDP-N-acetyl-alpha-D-glucosamine(2-) <-> UDP-N-acetyl-alpha-D-mannosamine in the intracellular. UDP-N-acetyl-D-glucosamine 2-epimerase (EC 5.1.3.14), encoded by Csac_1006 or MetaCyc_GJ17_1033_MONOMER. KEGG R00420.
- UDP-N-acetyl-alpha-D-glucosamine(2-) + phosphoenolpyruvate <-> UDP-N-acetyl-3-O-(1-carboxylatovinyl)-alpha-D-glucosamine + phosphate in the intracellular. Phosphoenolpyruvate:UDP-N-acetyl-D-glucosamine 1-carboxyvinyl-transferase (EC 2.5.1.7), encoded by Csac_0416 or Csac_1198 or MetaCyc_GJ17_423_MONOMER or MetaCyc_GJ17_953_MONOMER or MetaCyc_GJ17_1226_MONOMER. KEGG R00660.
- H2O + 1,4-beta-D-Xylan <-> D-xylose + 1,4-beta-D-Xylan in the intracellular. D-xylose xylohydrolase (EC 3.2.1.37), encoded by Csac_2404 or Csac_2409. KEGG R01433, R06203.
- H2O + Arabinan <-> L-arabinopyranose + Arabinan in the intracellular. alpha-L-arabinan arabinofuranohydrolase (EC 3.2.1.55), encoded by Csac_1561 or Csac_2411. KEGG R01762.

Subsystem: Amino sugar and nucleotide sugar metabolism